One subsystem of AGORA 1.03 Streptococcus gallolyticus subsp. gallolyticus ATCC 43143, a genome-scale metabolic model of Streptococcus gallolyticus subsp. gallolyticus ATCC 43143: 6 reactions and 3 genes.

reaction | equation | compartment | EC | gene rule | PMID
4-(cytidine 5-diphospho)-2-C-methyl-D-erythritol kinase | 4-(cytidine 5-diphospho)-2-C-methyl-D-erythritol + ATP => 2-phospho-4-(cytidine 5-diphospho)-2-C-methyl-D-erythritol + ADP + H+ | cytosol | 2.7.1.148 | g.3836.peg.2105 | -
1-deoxy-D-xylulose 5-phosphate synthase | Glyceraldehyde 3-phosphate + H+ + pyruvate => CO2 + 1-deoxy-D-xylulose 5-phosphate | cytosol | 2.2.1.7 | 981539.3.peg.1303 | -
geranylgeranyltranstransferase | 2-trans,6-trans,10-trans-geranylgeranyl diphosphate(3-) + Isopentenyl diphosphate => all-trans-Pentaprenyl diphosphate + Diphosphate | cytosol | 2.5.1.81 | g.3836.peg.1481 | -
trans-pentaprenyltranstransferase | Isopentenyl diphosphate + all-trans-Pentaprenyl diphosphate => all-trans-Hexaprenyl diphosphate + Diphosphate | cytosol | 2.5.1.- | g.3836.peg.1481 | -
trans-hexaprenyltranstransferase | all-trans-Hexaprenyl diphosphate + Isopentenyl diphosphate => all-trans-Heptaprenyl diphosphate + Diphosphate | cytosol | 2.5.1.- | g.3836.peg.1481 | -
all-trans-Heptaprenyltransferase | all-trans-Heptaprenyl diphosphate + Isopentenyl diphosphate => all-trans-Octaprenyl diphosphate + Diphosphate | cytosol | - | g.3836.peg.1481 | -

Genes: g.3836.peg.2105, 981539.3.peg.1303, g.3836.peg.1481

Subsystem: Terpenoid backbone biosynthesis